Vitamin B6 metabolism in Bdellovibrio exovorus JSS
Subsystem of Path2Models BMID000000142753, a genome-scale metabolic model of Bdellovibrio exovorus JSS. It holds 7 reactions and 3 genes.
The model assigns no subsystems; reactions are grouped by the KEGG pathway of their KEGG reaction, so a group may be only a fragment of its pathway. Arrows are two-way because the pipeline did not curate directions.

reaction | equation | compartment | EC | gene rule | PMID
Pyridoxamine:oxygen oxidoreductase (deaminating) | H2O + dioxygen + pyridoxaminium(1+) ⇌ NH4(+) + hydrogen peroxide + pyridoxal | intracellular | 1.4.3.5 | A11Q_938 | -
Pyridoxamine-5'-phosphate:oxygen oxidoreductase (deaminating) | H2O + pyridoxamine 5'-phosphate(1-) + dioxygen ⇌ NH4(+) + pyridoxal 5'-phosphate + hydrogen peroxide | intracellular | 1.4.3.5 | A11Q_938 | -
Pyridoxine 5-phosphate:oxygen oxidoreductase | dioxygen + pyridoxine 5'-phosphate(2-) ⇌ pyridoxal 5'-phosphate + hydrogen peroxide | intracellular | 1.4.3.5 | A11Q_938 | -
Pyridoxine:oxygen oxidoreductase (deaminating) | dioxygen + pyridoxine ⇌ hydrogen peroxide + pyridoxal | intracellular | 1.1.3.12, 1.4.3.5 | A11Q_938 | -
Pyridoxine:NADP+ 4-oxidoreductase | H(+) + pyridoxal + NADPH ⇌ pyridoxine + NADP(+) | intracellular | 1.1.1.65 | A11Q_938 | -
NAD-dependent threonine 4-phosphate dehydrogenase | 2 H(+) + NADH(2-) + (2S)-2-amino-3-oxo-4-(phosphonatooxy)butanoate ⇌ 4-(phosphonooxy)-L-threonine + NAD(+) | intracellular | 1.1.1.262 | A11Q_12 | -
pyridoxine 5'-phosphate synthase | H(+) + 2 H2O + pyridoxine 5'-phosphate(2-) + phosphate ⇌ 3-ammonio-2-oxopropyl phosphate(1-) + 1-deoxy-D-xylulose 5-phosphate(2-) | intracellular | 2.6.99.2 | A11Q_1369 | -